pcSecYeast_NG (edkerk/pcSecYeastSpecies): Reactions with no subsystem (part 65 of 121)
Organism: Saccharomyces cerevisiae S288C
21536 reactions and 874 genes.

14217. r_3196_1_complex_formation
   YIL002C_folding => r_3196_1_complex  (cytoplasm)

14218. r_3196_2_complex_formation
   YNL106C_folding => r_3196_2_complex  (cytoplasm)

14219. r_3196_3_complex_formation
   YOR109W_folding => r_3196_3_complex  (cytoplasm)

14220. r_3197_1_complex_formation
   YIL002C_folding => r_3197_1_complex  (cytoplasm)

14221. r_3197_2_complex_formation
   YNL106C_folding => r_3197_2_complex  (cytoplasm)

14222. r_3197_3_complex_formation
   YOR109W_folding => r_3197_3_complex  (cytoplasm)

14223. r_3198_1_complex_formation
   YIL002C_folding => r_3198_1_complex  (cytoplasm)

14224. r_3198_2_complex_formation
   YNL106C_folding => r_3198_2_complex  (cytoplasm)

14225. r_3198_3_complex_formation
   YOR109W_folding => r_3198_3_complex  (cytoplasm)

14226. r_3199_1_complex_formation
   YIL002C_folding => r_3199_1_complex  (cytoplasm)

14227. r_3199_2_complex_formation
   YNL106C_folding => r_3199_2_complex  (cytoplasm)

14228. r_3199_3_complex_formation
   YOR109W_folding => r_3199_3_complex  (cytoplasm)

14229. r_3200_1_complex_formation
   YIL002C_folding => r_3200_1_complex  (cytoplasm)

14230. r_3200_2_complex_formation
   YNL106C_folding => r_3200_2_complex  (cytoplasm)

14231. r_3200_3_complex_formation
   YOR109W_folding => r_3200_3_complex  (cytoplasm)

14232. r_3201_1_complex_formation
   YIL002C_folding => r_3201_1_complex  (cytoplasm)

14233. r_3201_2_complex_formation
   YNL106C_folding => r_3201_2_complex  (cytoplasm)

14234. r_3201_3_complex_formation
   YOR109W_folding => r_3201_3_complex  (cytoplasm)

14235. r_3202_1_complex_formation
   YIL002C_folding => r_3202_1_complex  (cytoplasm)

14236. r_3202_2_complex_formation
   YNL106C_folding => r_3202_2_complex  (cytoplasm)

14237. r_3202_3_complex_formation
   YOR109W_folding => r_3202_3_complex  (cytoplasm)

14238. r_3203_1_complex_formation
   YIL002C_folding => r_3203_1_complex  (cytoplasm)

14239. r_3203_2_complex_formation
   YNL106C_folding => r_3203_2_complex  (cytoplasm)

14240. r_3203_3_complex_formation
   YOR109W_folding => r_3203_3_complex  (cytoplasm)

14241. r_3204_1_complex_formation
   YIL002C_folding => r_3204_1_complex  (cytoplasm)

14242. r_3204_2_complex_formation
   YNL106C_folding => r_3204_2_complex  (cytoplasm)

14243. r_3204_3_complex_formation
   YOR109W_folding => r_3204_3_complex  (cytoplasm)

14244. r_3205_1_complex_formation
   YIL002C_folding => r_3205_1_complex  (cytoplasm)

14245. r_3205_2_complex_formation
   YNL106C_folding => r_3205_2_complex  (cytoplasm)

14246. r_3205_3_complex_formation
   YOR109W_folding => r_3205_3_complex  (cytoplasm)

14247. r_3206_1_complex_formation
   YIL002C_folding => r_3206_1_complex  (cytoplasm)

14248. r_3206_2_complex_formation
   YNL106C_folding => r_3206_2_complex  (cytoplasm)

14249. r_3206_3_complex_formation
   YOR109W_folding => r_3206_3_complex  (cytoplasm)

14250. r_3207_1_complex_formation
   YIL002C_folding => r_3207_1_complex  (cytoplasm)

14251. r_3207_2_complex_formation
   YNL106C_folding => r_3207_2_complex  (cytoplasm)

14252. r_3207_3_complex_formation
   YOR109W_folding => r_3207_3_complex  (cytoplasm)

14253. r_3252_1_complex_formation
   YKL140W_folding => r_3252_1_complex  (cytoplasm)

14254. r_3253_1_complex_formation
   YKL140W_folding => r_3253_1_complex  (cytoplasm)

14255. r_3264_2_complex_formation
   YKR089C_folding => r_3264_2_complex  (cytoplasm)

14256. r_3265_2_complex_formation
   YKR089C_folding => r_3265_2_complex  (cytoplasm)

14257. r_3266_2_complex_formation
   YKR089C_folding => r_3266_2_complex  (cytoplasm)

14258. r_3267_2_complex_formation
   YKR089C_folding => r_3267_2_complex  (cytoplasm)

14259. r_3268_2_complex_formation
   YKR089C_folding => r_3268_2_complex  (cytoplasm)

14260. r_3269_2_complex_formation
   YKR089C_folding => r_3269_2_complex  (cytoplasm)

14261. r_3270_2_complex_formation
   YKR089C_folding => r_3270_2_complex  (cytoplasm)

14262. r_3271_2_complex_formation
   YKR089C_folding => r_3271_2_complex  (cytoplasm)

14263. r_3272_2_complex_formation
   YKR089C_folding => r_3272_2_complex  (cytoplasm)

14264. r_3273_2_complex_formation
   YKR089C_folding => r_3273_2_complex  (cytoplasm)

14265. r_3274_2_complex_formation
   YKR089C_folding => r_3274_2_complex  (cytoplasm)

14266. r_3275_2_complex_formation
   YKR089C_folding => r_3275_2_complex  (cytoplasm)

14267. r_3276_2_complex_formation
   YKR089C_folding => r_3276_2_complex  (cytoplasm)

14268. r_3277_2_complex_formation
   YKR089C_folding => r_3277_2_complex  (cytoplasm)

14269. r_3278_2_complex_formation
   YKR089C_folding => r_3278_2_complex  (cytoplasm)

14270. r_3279_2_complex_formation
   YKR089C_folding => r_3279_2_complex  (cytoplasm)

14271. r_3280_2_complex_formation
   YKR089C_folding => r_3280_2_complex  (cytoplasm)

14272. r_3281_2_complex_formation
   YKR089C_folding => r_3281_2_complex  (cytoplasm)

14273. r_3282_2_complex_formation
   YKR089C_folding => r_3282_2_complex  (cytoplasm)

14274. r_3283_2_complex_formation
   YKR089C_folding => r_3283_2_complex  (cytoplasm)

14275. r_3284_2_complex_formation
   YKR089C_folding => r_3284_2_complex  (cytoplasm)

14276. r_3285_2_complex_formation
   YKR089C_folding => r_3285_2_complex  (cytoplasm)

14277. r_3286_2_complex_formation
   YKR089C_folding => r_3286_2_complex  (cytoplasm)

14278. r_3287_2_complex_formation
   YKR089C_folding => r_3287_2_complex  (cytoplasm)

14279. r_3288_2_complex_formation
   YKR089C_folding => r_3288_2_complex  (cytoplasm)

14280. r_3289_2_complex_formation
   YKR089C_folding => r_3289_2_complex  (cytoplasm)

14281. r_3290_2_complex_formation
   YKR089C_folding => r_3290_2_complex  (cytoplasm)

14282. r_3291_2_complex_formation
   YKR089C_folding => r_3291_2_complex  (cytoplasm)

14283. r_3292_2_complex_formation
   YKR089C_folding => r_3292_2_complex  (cytoplasm)

14284. r_3293_2_complex_formation
   YKR089C_folding => r_3293_2_complex  (cytoplasm)

14285. r_3294_2_complex_formation
   YKR089C_folding => r_3294_2_complex  (cytoplasm)

14286. r_3295_2_complex_formation
   YKR089C_folding => r_3295_2_complex  (cytoplasm)

14287. r_3316_complex_formation
   YKR089C_folding => r_3316_complex  (cytoplasm)

14288. r_3317_complex_formation
   YKR089C_folding => r_3317_complex  (cytoplasm)

14289. r_3318_complex_formation
   YKR089C_folding => r_3318_complex  (cytoplasm)

14290. r_3319_complex_formation
   YKR089C_folding => r_3319_complex  (cytoplasm)

14291. r_3320_complex_formation
   YKR089C_folding => r_3320_complex  (cytoplasm)

14292. r_3321_complex_formation
   YKR089C_folding => r_3321_complex  (cytoplasm)

14293. r_3322_complex_formation
   YKR089C_folding => r_3322_complex  (cytoplasm)

14294. r_3323_complex_formation
   YKR089C_folding => r_3323_complex  (cytoplasm)

14295. r_3324_complex_formation
   YKR089C_folding => r_3324_complex  (cytoplasm)

14296. r_3325_complex_formation
   YKR089C_folding => r_3325_complex  (cytoplasm)

14297. r_3326_complex_formation
   YKR089C_folding => r_3326_complex  (cytoplasm)

14298. r_3327_complex_formation
   YKR089C_folding => r_3327_complex  (cytoplasm)

14299. r_3328_complex_formation
   YKR089C_folding => r_3328_complex  (cytoplasm)

14300. r_3329_complex_formation
   YKR089C_folding => r_3329_complex  (cytoplasm)

14301. r_3330_complex_formation
   YKR089C_folding => r_3330_complex  (cytoplasm)

14302. r_3331_complex_formation
   YKR089C_folding => r_3331_complex  (cytoplasm)

14303. r_3348_complex_formation
   YDR072C_folding => r_3348_complex  (cytoplasm)

14304. r_3349_complex_formation
   YDR072C_folding => r_3349_complex  (cytoplasm)

14305. r_3350_complex_formation
   YDR072C_folding => r_3350_complex  (cytoplasm)

14306. r_3351_complex_formation
   YDR072C_folding => r_3351_complex  (cytoplasm)

14307. r_3352_complex_formation
   YDR072C_folding => r_3352_complex  (cytoplasm)

14308. r_3353_complex_formation
   YDR072C_folding => r_3353_complex  (cytoplasm)

14309. r_3354_complex_formation
   YDR072C_folding => r_3354_complex  (cytoplasm)

14310. r_3355_complex_formation
   YDR072C_folding => r_3355_complex  (cytoplasm)

14311. r_3356_complex_formation
   YDR072C_folding => r_3356_complex  (cytoplasm)

14312. r_3357_complex_formation
   YDR072C_folding => r_3357_complex  (cytoplasm)

14313. r_3358_complex_formation
   YDR072C_folding => r_3358_complex  (cytoplasm)

14314. r_3359_complex_formation
   YDR072C_folding => r_3359_complex  (cytoplasm)

14315. r_3360_complex_formation
   YDR072C_folding => r_3360_complex  (cytoplasm)

14316. r_3361_complex_formation
   YDR072C_folding => r_3361_complex  (cytoplasm)

14317. r_3362_complex_formation
   YDR072C_folding => r_3362_complex  (cytoplasm)

14318. r_3363_complex_formation
   YDR072C_folding => r_3363_complex  (cytoplasm)

14319. r_3364_complex_formation
   YDR072C_folding => r_3364_complex  (cytoplasm)

14320. r_3365_complex_formation
   YDR072C_folding => r_3365_complex  (cytoplasm)

14321. r_3366_complex_formation
   YDR072C_folding => r_3366_complex  (cytoplasm)

14322. r_3367_complex_formation
   YDR072C_folding => r_3367_complex  (cytoplasm)

14323. r_3368_complex_formation
   YDR072C_folding => r_3368_complex  (cytoplasm)

14324. r_3369_complex_formation
   YDR072C_folding => r_3369_complex  (cytoplasm)

14325. r_3370_complex_formation
   YDR072C_folding => r_3370_complex  (cytoplasm)

14326. r_3371_complex_formation
   YDR072C_folding => r_3371_complex  (cytoplasm)

14327. r_3372_complex_formation
   YDR072C_folding => r_3372_complex  (cytoplasm)

14328. r_3373_complex_formation
   YDR072C_folding => r_3373_complex  (cytoplasm)

14329. r_3374_complex_formation
   YDR072C_folding => r_3374_complex  (cytoplasm)

14330. r_3375_complex_formation
   YDR072C_folding => r_3375_complex  (cytoplasm)

14331. r_3376_complex_formation
   YDR072C_folding => r_3376_complex  (cytoplasm)

14332. r_3377_complex_formation
   YDR072C_folding => r_3377_complex  (cytoplasm)

14333. r_3378_complex_formation
   YDR072C_folding => r_3378_complex  (cytoplasm)

14334. r_3379_complex_formation
   YDR072C_folding => r_3379_complex  (cytoplasm)

14335. r_3380_complex_formation
   YDR072C_folding => r_3380_complex  (cytoplasm)

14336. r_3381_complex_formation
   YDR072C_folding => r_3381_complex  (cytoplasm)

14337. r_3382_complex_formation
   YDR072C_folding => r_3382_complex  (cytoplasm)

14338. r_3383_complex_formation
   YDR072C_folding => r_3383_complex  (cytoplasm)

14339. r_3384_complex_formation
   YDR072C_folding => r_3384_complex  (cytoplasm)

14340. r_3385_complex_formation
   YDR072C_folding => r_3385_complex  (cytoplasm)

14341. r_3386_complex_formation
   YDR072C_folding => r_3386_complex  (cytoplasm)

14342. r_3387_complex_formation
   YDR072C_folding => r_3387_complex  (cytoplasm)

14343. r_3388_complex_formation
   YDR072C_folding => r_3388_complex  (cytoplasm)

14344. r_3389_complex_formation
   YDR072C_folding => r_3389_complex  (cytoplasm)

14345. r_3390_complex_formation
   YDR072C_folding => r_3390_complex  (cytoplasm)

14346. r_3391_complex_formation
   YDR072C_folding => r_3391_complex  (cytoplasm)

14347. r_3392_complex_formation
   YDR072C_folding => r_3392_complex  (cytoplasm)

14348. r_3393_complex_formation
   YDR072C_folding => r_3393_complex  (cytoplasm)

14349. r_3394_complex_formation
   YDR072C_folding => r_3394_complex  (cytoplasm)

14350. r_3395_complex_formation
   YDR072C_folding => r_3395_complex  (cytoplasm)

14351. r_3396_complex_formation
   YDR072C_folding => r_3396_complex  (cytoplasm)

14352. r_3397_complex_formation
   YDR072C_folding => r_3397_complex  (cytoplasm)

14353. r_3398_complex_formation
   YDR072C_folding => r_3398_complex  (cytoplasm)

14354. r_3399_complex_formation
   YDR072C_folding => r_3399_complex  (cytoplasm)

14355. r_3400_complex_formation
   YDR072C_folding => r_3400_complex  (cytoplasm)

14356. r_3401_complex_formation
   YDR072C_folding => r_3401_complex  (cytoplasm)

14357. r_3402_complex_formation
   YDR072C_folding => r_3402_complex  (cytoplasm)

14358. r_3403_complex_formation
   YDR072C_folding => r_3403_complex  (cytoplasm)

14359. r_3404_complex_formation
   YDR072C_folding => r_3404_complex  (cytoplasm)

14360. r_3405_complex_formation
   YDR072C_folding => r_3405_complex  (cytoplasm)

14361. r_3406_complex_formation
   YDR072C_folding => r_3406_complex  (cytoplasm)

14362. r_3407_complex_formation
   YDR072C_folding => r_3407_complex  (cytoplasm)

14363. r_3408_complex_formation
   YDR072C_folding => r_3408_complex  (cytoplasm)

14364. r_3409_complex_formation
   YDR072C_folding => r_3409_complex  (cytoplasm)

14365. r_3410_complex_formation
   YDR072C_folding => r_3410_complex  (cytoplasm)

14366. r_3411_complex_formation
   YDR072C_folding => r_3411_complex  (cytoplasm)

14367. r_3412_complex_formation
   YDR072C_folding => r_3412_complex  (cytoplasm)

14368. r_3413_complex_formation
   YDR072C_folding => r_3413_complex  (cytoplasm)

14369. r_3414_complex_formation
   YDR072C_folding => r_3414_complex  (cytoplasm)

14370. r_3415_complex_formation
   YDR072C_folding => r_3415_complex  (cytoplasm)

14371. r_3416_complex_formation
   YDR072C_folding => r_3416_complex  (cytoplasm)

14372. r_3417_complex_formation
   YDR072C_folding => r_3417_complex  (cytoplasm)

14373. r_3418_complex_formation
   YDR072C_folding => r_3418_complex  (cytoplasm)

14374. r_3419_complex_formation
   YDR072C_folding => r_3419_complex  (cytoplasm)

14375. r_3420_complex_formation
   YDR072C_folding => r_3420_complex  (cytoplasm)

14376. r_3421_complex_formation
   YDR072C_folding => r_3421_complex  (cytoplasm)

14377. r_3422_complex_formation
   YDR072C_folding => r_3422_complex  (cytoplasm)

14378. r_3423_complex_formation
   YDR072C_folding => r_3423_complex  (cytoplasm)

14379. r_3424_complex_formation
   YDR072C_folding => r_3424_complex  (cytoplasm)

14380. r_3425_complex_formation
   YDR072C_folding => r_3425_complex  (cytoplasm)

14381. r_3426_complex_formation
   YDR072C_folding => r_3426_complex  (cytoplasm)

14382. r_3427_complex_formation
   YDR072C_folding => r_3427_complex  (cytoplasm)

14383. r_4042_complex_formation
   YIL020C_folding => r_4042_complex  (cytoplasm)

14384. r_4045_complex_formation
   YDR400W_folding => r_4045_complex  (cytoplasm)

14385. r_4164_fwd_complex_formation
   YBR222C_folding => r_4164_fwd_complex  (cytoplasm)

14386. r_4164_rvs_complex_formation
   YBR222C_folding => r_4164_rvs_complex  (cytoplasm)

14387. r_4171_complex_formation
   2 YBR281C_folding + 2 YNL191W_folding => r_4171_complex  (cytoplasm)

14388. r_4175_1_fwd_complex_formation
   YCR107W_folding => r_4175_1_fwd_complex  (cytoplasm)

14389. r_4175_1_rvs_complex_formation
   YCR107W_folding => r_4175_1_rvs_complex  (cytoplasm)

14390. r_4175_2_fwd_complex_formation
   YDL243C_folding => r_4175_2_fwd_complex  (cytoplasm)

14391. r_4175_2_rvs_complex_formation
   YDL243C_folding => r_4175_2_rvs_complex  (cytoplasm)

14392. r_4175_3_fwd_complex_formation
   YJR155W_folding => r_4175_3_fwd_complex  (cytoplasm)

14393. r_4175_3_rvs_complex_formation
   YJR155W_folding => r_4175_3_rvs_complex  (cytoplasm)

14394. r_4175_4_fwd_complex_formation
   YNL331C_folding => r_4175_4_fwd_complex  (cytoplasm)

14395. r_4175_4_rvs_complex_formation
   YNL331C_folding => r_4175_4_rvs_complex  (cytoplasm)

14396. r_4175_5_fwd_complex_formation
   YOL165C_folding => r_4175_5_fwd_complex  (cytoplasm)

14397. r_4175_5_rvs_complex_formation
   YOL165C_folding => r_4175_5_rvs_complex  (cytoplasm)

14398. r_4175_6_fwd_complex_formation
   YPL088W_folding => r_4175_6_fwd_complex  (cytoplasm)

14399. r_4175_6_rvs_complex_formation
   YPL088W_folding => r_4175_6_rvs_complex  (cytoplasm)

14400. r_4176_1_fwd_complex_formation
   YCR107W_folding => r_4176_1_fwd_complex  (cytoplasm)

14401. r_4176_1_rvs_complex_formation
   YCR107W_folding => r_4176_1_rvs_complex  (cytoplasm)

14402. r_4176_2_fwd_complex_formation
   YDL243C_folding => r_4176_2_fwd_complex  (cytoplasm)

14403. r_4176_2_rvs_complex_formation
   YDL243C_folding => r_4176_2_rvs_complex  (cytoplasm)

14404. r_4176_3_fwd_complex_formation
   YJR155W_folding => r_4176_3_fwd_complex  (cytoplasm)

14405. r_4176_3_rvs_complex_formation
   YJR155W_folding => r_4176_3_rvs_complex  (cytoplasm)

14406. r_4176_4_fwd_complex_formation
   YNL331C_folding => r_4176_4_fwd_complex  (cytoplasm)

14407. r_4176_4_rvs_complex_formation
   YNL331C_folding => r_4176_4_rvs_complex  (cytoplasm)

14408. r_4176_5_fwd_complex_formation
   YOL165C_folding => r_4176_5_fwd_complex  (cytoplasm)

14409. r_4176_5_rvs_complex_formation
   YOL165C_folding => r_4176_5_rvs_complex  (cytoplasm)

14410. r_4176_6_fwd_complex_formation
   YPL088W_folding => r_4176_6_fwd_complex  (cytoplasm)

14411. r_4176_6_rvs_complex_formation
   YPL088W_folding => r_4176_6_rvs_complex  (cytoplasm)

14412. r_4177_1_fwd_complex_formation
   YCR107W_folding => r_4177_1_fwd_complex  (cytoplasm)

14413. r_4177_1_rvs_complex_formation
   YCR107W_folding => r_4177_1_rvs_complex  (cytoplasm)

14414. r_4177_2_fwd_complex_formation
   YDL243C_folding => r_4177_2_fwd_complex  (cytoplasm)

14415. r_4177_2_rvs_complex_formation
   YDL243C_folding => r_4177_2_rvs_complex  (cytoplasm)

14416. r_4177_3_fwd_complex_formation
   YJR155W_folding => r_4177_3_fwd_complex  (cytoplasm)

14417. r_4177_3_rvs_complex_formation
   YJR155W_folding => r_4177_3_rvs_complex  (cytoplasm)

14418. r_4177_4_fwd_complex_formation
   YNL331C_folding => r_4177_4_fwd_complex  (cytoplasm)

14419. r_4177_4_rvs_complex_formation
   YNL331C_folding => r_4177_4_rvs_complex  (cytoplasm)

14420. r_4177_5_fwd_complex_formation
   YOL165C_folding => r_4177_5_fwd_complex  (cytoplasm)

14421. r_4177_5_rvs_complex_formation
   YOL165C_folding => r_4177_5_rvs_complex  (cytoplasm)

14422. r_4177_6_fwd_complex_formation
   YPL088W_folding => r_4177_6_fwd_complex  (cytoplasm)

14423. r_4177_6_rvs_complex_formation
   YPL088W_folding => r_4177_6_rvs_complex  (cytoplasm)

14424. r_4178_1_fwd_complex_formation
   YCR107W_folding => r_4178_1_fwd_complex  (cytoplasm)

14425. r_4178_1_rvs_complex_formation
   YCR107W_folding => r_4178_1_rvs_complex  (cytoplasm)

14426. r_4178_2_fwd_complex_formation
   YDL243C_folding => r_4178_2_fwd_complex  (cytoplasm)

14427. r_4178_2_rvs_complex_formation
   YDL243C_folding => r_4178_2_rvs_complex  (cytoplasm)

14428. r_4178_3_fwd_complex_formation
   YJR155W_folding => r_4178_3_fwd_complex  (cytoplasm)

14429. r_4178_3_rvs_complex_formation
   YJR155W_folding => r_4178_3_rvs_complex  (cytoplasm)

14430. r_4178_4_fwd_complex_formation
   YNL331C_folding => r_4178_4_fwd_complex  (cytoplasm)

14431. r_4178_4_rvs_complex_formation
   YNL331C_folding => r_4178_4_rvs_complex  (cytoplasm)

14432. r_4178_5_fwd_complex_formation
   YOL165C_folding => r_4178_5_fwd_complex  (cytoplasm)

14433. r_4178_5_rvs_complex_formation
   YOL165C_folding => r_4178_5_rvs_complex  (cytoplasm)

14434. r_4178_6_fwd_complex_formation
   YPL088W_folding => r_4178_6_fwd_complex  (cytoplasm)

14435. r_4178_6_rvs_complex_formation
   YPL088W_folding => r_4178_6_rvs_complex  (cytoplasm)

14436. r_4179_1_fwd_complex_formation
   YCR107W_folding => r_4179_1_fwd_complex  (cytoplasm)

14437. r_4179_1_rvs_complex_formation
   YCR107W_folding => r_4179_1_rvs_complex  (cytoplasm)

14438. r_4179_2_fwd_complex_formation
   YDL243C_folding => r_4179_2_fwd_complex  (cytoplasm)

14439. r_4179_2_rvs_complex_formation
   YDL243C_folding => r_4179_2_rvs_complex  (cytoplasm)

14440. r_4179_3_fwd_complex_formation
   YJR155W_folding => r_4179_3_fwd_complex  (cytoplasm)

14441. r_4179_3_rvs_complex_formation
   YJR155W_folding => r_4179_3_rvs_complex  (cytoplasm)

14442. r_4179_4_fwd_complex_formation
   YNL331C_folding => r_4179_4_fwd_complex  (cytoplasm)

14443. r_4179_4_rvs_complex_formation
   YNL331C_folding => r_4179_4_rvs_complex  (cytoplasm)

14444. r_4179_5_fwd_complex_formation
   YOL165C_folding => r_4179_5_fwd_complex  (cytoplasm)

14445. r_4179_5_rvs_complex_formation
   YOL165C_folding => r_4179_5_rvs_complex  (cytoplasm)

14446. r_4179_6_fwd_complex_formation
   YPL088W_folding => r_4179_6_fwd_complex  (cytoplasm)

14447. r_4179_6_rvs_complex_formation
   YPL088W_folding => r_4179_6_rvs_complex  (cytoplasm)

14448. r_4180_1_fwd_complex_formation
   YCR107W_folding => r_4180_1_fwd_complex  (cytoplasm)

14449. r_4180_1_rvs_complex_formation
   YCR107W_folding => r_4180_1_rvs_complex  (cytoplasm)

14450. r_4180_2_fwd_complex_formation
   YDL243C_folding => r_4180_2_fwd_complex  (cytoplasm)

14451. r_4180_2_rvs_complex_formation
   YDL243C_folding => r_4180_2_rvs_complex  (cytoplasm)

14452. r_4180_3_fwd_complex_formation
   YJR155W_folding => r_4180_3_fwd_complex  (cytoplasm)

14453. r_4180_3_rvs_complex_formation
   YJR155W_folding => r_4180_3_rvs_complex  (cytoplasm)

14454. r_4180_4_fwd_complex_formation
   YNL331C_folding => r_4180_4_fwd_complex  (cytoplasm)

14455. r_4180_4_rvs_complex_formation
   YNL331C_folding => r_4180_4_rvs_complex  (cytoplasm)

14456. r_4180_5_fwd_complex_formation
   YOL165C_folding => r_4180_5_fwd_complex  (cytoplasm)

14457. r_4180_5_rvs_complex_formation
   YOL165C_folding => r_4180_5_rvs_complex  (cytoplasm)

14458. r_4180_6_fwd_complex_formation
   YPL088W_folding => r_4180_6_fwd_complex  (cytoplasm)

14459. r_4180_6_rvs_complex_formation
   YPL088W_folding => r_4180_6_rvs_complex  (cytoplasm)

14460. r_4183_1_fwd_complex_formation
   YEL070W_folding => r_4183_1_fwd_complex  (cytoplasm)

14461. r_4183_1_rvs_complex_formation
   YEL070W_folding => r_4183_1_rvs_complex  (cytoplasm)

14462. r_4183_2_fwd_complex_formation
   YNR073C_folding => r_4183_2_fwd_complex  (cytoplasm)

14463. r_4183_2_rvs_complex_formation
   YNR073C_folding => r_4183_2_rvs_complex  (cytoplasm)

14464. r_4184_fwd_complex_formation
   3 YER010C_folding => r_4184_fwd_complex  (cytoplasm)

14465. r_4184_rvs_complex_formation
   3 YER010C_folding => r_4184_rvs_complex  (cytoplasm)

14466. r_4185_complex_formation
   3 YER010C_folding => r_4185_complex  (cytoplasm)

14467. r_4191_2_fwd_complex_formation
   YHR044C_folding => r_4191_2_fwd_complex  (cytoplasm)

14468. r_4191_2_rvs_complex_formation
   YHR044C_folding => r_4191_2_rvs_complex  (cytoplasm)

14469. r_4192_fwd_complex_formation
   YHR109W_folding => r_4192_fwd_complex  (cytoplasm)

14470. r_4192_rvs_complex_formation
   YHR109W_folding => r_4192_rvs_complex  (cytoplasm)

14471. r_4198_fwd_complex_formation
   YIR036C_folding => r_4198_fwd_complex  (cytoplasm)

14472. r_4198_rvs_complex_formation
   YIR036C_folding => r_4198_rvs_complex  (cytoplasm)

14473. r_4200_1_fwd_complex_formation
   YMR251W_folding => r_4200_1_fwd_complex  (cytoplasm)

14474. r_4200_1_rvs_complex_formation
   YMR251W_folding => r_4200_1_rvs_complex  (cytoplasm)

14475. r_4200_2_fwd_complex_formation
   2 YKR076W_folding => r_4200_2_fwd_complex  (cytoplasm)

14476. r_4200_2_rvs_complex_formation
   2 YKR076W_folding => r_4200_2_rvs_complex  (cytoplasm)

14477. r_4202_fwd_complex_formation
   2 YKL069W_folding => r_4202_fwd_complex  (cytoplasm)

14478. r_4202_rvs_complex_formation
   2 YKL069W_folding => r_4202_rvs_complex  (cytoplasm)

14479. r_4205_complex_formation
   YKL215C_folding => r_4205_complex  (cytoplasm)

14480. r_4206_fwd_complex_formation
   YKL218C_folding => r_4206_fwd_complex  (cytoplasm)

14481. r_4206_rvs_complex_formation
   YKL218C_folding => r_4206_rvs_complex  (cytoplasm)

14482. r_4208_fwd_complex_formation
   2 YKR076W_folding => r_4208_fwd_complex  (cytoplasm)

14483. r_4208_rvs_complex_formation
   2 YKR076W_folding => r_4208_rvs_complex  (cytoplasm)

14484. r_4210_1_fwd_complex_formation
   YFL061W_folding => r_4210_1_fwd_complex  (cytoplasm)

14485. r_4210_1_rvs_complex_formation
   YFL061W_folding => r_4210_1_rvs_complex  (cytoplasm)

14486. r_4210_2_fwd_complex_formation
   YNL335W_folding => r_4210_2_fwd_complex  (cytoplasm)

14487. r_4210_2_rvs_complex_formation
   YNL335W_folding => r_4210_2_rvs_complex  (cytoplasm)

14488. r_4211_1_fwd_complex_formation
   YFL060C_folding => r_4211_1_fwd_complex  (cytoplasm)

14489. r_4211_1_rvs_complex_formation
   YFL060C_folding => r_4211_1_rvs_complex  (cytoplasm)

14490. r_4211_2_fwd_complex_formation
   YNL334C_folding => r_4211_2_fwd_complex  (cytoplasm)

14491. r_4211_2_rvs_complex_formation
   YNL334C_folding => r_4211_2_rvs_complex  (cytoplasm)

14492. r_4212_1_fwd_complex_formation
   YFL059W_folding => r_4212_1_fwd_complex  (cytoplasm)

14493. r_4212_1_rvs_complex_formation
   YFL059W_folding => r_4212_1_rvs_complex  (cytoplasm)

14494. r_4212_2_fwd_complex_formation
   YNL333W_folding => r_4212_2_fwd_complex  (cytoplasm)

14495. r_4212_2_rvs_complex_formation
   YNL333W_folding => r_4212_2_rvs_complex  (cytoplasm)

14496. r_4214_fwd_complex_formation
   2 YFR044C_folding => r_4214_fwd_complex  (cytoplasm)

14497. r_4214_rvs_complex_formation
   2 YFR044C_folding => r_4214_rvs_complex  (cytoplasm)

14498. r_4215_fwd_complex_formation
   2 YFR044C_folding => r_4215_fwd_complex  (cytoplasm)

14499. r_4215_rvs_complex_formation
   2 YFR044C_folding => r_4215_rvs_complex  (cytoplasm)

14500. r_4218_fwd_complex_formation
   YDL219W_folding => r_4218_fwd_complex  (cytoplasm)

14501. r_4218_rvs_complex_formation
   YDL219W_folding => r_4218_rvs_complex  (cytoplasm)

14502. r_4219_fwd_complex_formation
   YDL219W_folding => r_4219_fwd_complex  (cytoplasm)

14503. r_4219_rvs_complex_formation
   YDL219W_folding => r_4219_rvs_complex  (cytoplasm)

14504. r_4221_fwd_complex_formation
   YDL246C_folding => r_4221_fwd_complex  (cytoplasm)

14505. r_4221_rvs_complex_formation
   YDL246C_folding => r_4221_rvs_complex  (cytoplasm)

14506. r_4225_1_fwd_complex_formation
   YDR051C_folding => r_4225_1_fwd_complex  (cytoplasm)

14507. r_4225_1_rvs_complex_formation
   YDR051C_folding => r_4225_1_rvs_complex  (cytoplasm)

14508. r_4226_fwd_complex_formation
   YDR111C_folding => r_4226_fwd_complex  (cytoplasm)

14509. r_4226_rvs_complex_formation
   YDR111C_folding => r_4226_rvs_complex  (cytoplasm)

14510. r_4227_fwd_complex_formation
   YDR242W_folding => r_4227_fwd_complex  (cytoplasm)

14511. r_4227_rvs_complex_formation
   YDR242W_folding => r_4227_rvs_complex  (cytoplasm)

14512. r_4228_fwd_complex_formation
   YDR242W_folding => r_4228_fwd_complex  (cytoplasm)

14513. r_4228_rvs_complex_formation
   YDR242W_folding => r_4228_rvs_complex  (cytoplasm)

14514. r_4229_fwd_complex_formation
   YDR242W_folding => r_4229_fwd_complex  (cytoplasm)

14515. r_4229_rvs_complex_formation
   YDR242W_folding => r_4229_rvs_complex  (cytoplasm)

14516. r_4230_fwd_complex_formation
   YDR242W_folding => r_4230_fwd_complex  (cytoplasm)

14517. r_4230_rvs_complex_formation
   YDR242W_folding => r_4230_rvs_complex  (cytoplasm)

14518. r_4231_fwd_complex_formation
   YDR242W_folding => r_4231_fwd_complex  (cytoplasm)

14519. r_4231_rvs_complex_formation
   YDR242W_folding => r_4231_rvs_complex  (cytoplasm)

14520. r_4232_complex_formation
   YDR248C_folding => r_4232_complex  (cytoplasm)

14521. r_4233_fwd_complex_formation
   YDR410C_folding => r_4233_fwd_complex  (cytoplasm)

14522. r_4233_rvs_complex_formation
   YDR410C_folding => r_4233_rvs_complex  (cytoplasm)

14523. r_4235_complex_formation
   4 YDR516C_folding => r_4235_complex  (cytoplasm)

14524. r_4236_1_fwd_complex_formation
   2 YDR533C_folding => r_4236_1_fwd_complex  (cytoplasm)

14525. r_4236_1_rvs_complex_formation
   2 YDR533C_folding => r_4236_1_rvs_complex  (cytoplasm)

14526. r_4236_2_fwd_complex_formation
   YMR322C_folding => r_4236_2_fwd_complex  (cytoplasm)

14527. r_4236_2_rvs_complex_formation
   YMR322C_folding => r_4236_2_rvs_complex  (cytoplasm)

14528. r_4236_3_fwd_complex_formation
   2 YOR391C_folding => r_4236_3_fwd_complex  (cytoplasm)

14529. r_4236_3_rvs_complex_formation
   2 YOR391C_folding => r_4236_3_rvs_complex  (cytoplasm)

14530. r_4236_4_fwd_complex_formation
   YPL280W_folding => r_4236_4_fwd_complex  (cytoplasm)

14531. r_4236_4_rvs_complex_formation
   YPL280W_folding => r_4236_4_rvs_complex  (cytoplasm)

14532. r_4239_fwd_complex_formation
   YGL017W_folding => r_4239_fwd_complex  (cytoplasm)

14533. r_4239_rvs_complex_formation
   YGL017W_folding => r_4239_rvs_complex  (cytoplasm)

14534. r_4247_complex_formation
   YGL169W_folding => r_4247_complex  (cytoplasm)

14535. r_4248_fwd_complex_formation
   YGL196W_folding => r_4248_fwd_complex  (cytoplasm)

14536. r_4248_rvs_complex_formation
   YGL196W_folding => r_4248_rvs_complex  (cytoplasm)

14537. r_4254_complex_formation
   YGR234W_folding => r_4254_complex  (cytoplasm)

14538. r_4255_complex_formation
   YGR234W_folding => r_4255_complex  (cytoplasm)

14539. r_4260_fwd_complex_formation
   2 YJL126W_folding => r_4260_fwd_complex  (cytoplasm)

14540. r_4260_rvs_complex_formation
   2 YJL126W_folding => r_4260_rvs_complex  (cytoplasm)

14541. r_4261_fwd_complex_formation
   2 YJL126W_folding => r_4261_fwd_complex  (cytoplasm)

14542. r_4261_rvs_complex_formation
   2 YJL126W_folding => r_4261_rvs_complex  (cytoplasm)

14543. r_4265_complex_formation
   YJR069C_folding => r_4265_complex  (cytoplasm)

14544. r_4266_complex_formation
   YJR069C_folding => r_4266_complex  (cytoplasm)

14545. r_4267_complex_formation
   YJR069C_folding => r_4267_complex  (cytoplasm)

14546. r_4268_complex_formation
   YJR069C_folding => r_4268_complex  (cytoplasm)

14547. r_4269_fwd_complex_formation
   YJR069C_folding => r_4269_fwd_complex  (cytoplasm)

14548. r_4269_rvs_complex_formation
   YJR069C_folding => r_4269_rvs_complex  (cytoplasm)

14549. r_4273_fwd_complex_formation
   YJR149W_folding => r_4273_fwd_complex  (cytoplasm)

14550. r_4273_rvs_complex_formation
   YJR149W_folding => r_4273_rvs_complex  (cytoplasm)

14551. r_4274_1_fwd_complex_formation
   YLL058W_folding => r_4274_1_fwd_complex  (cytoplasm)

14552. r_4274_1_rvs_complex_formation
   YLL058W_folding => r_4274_1_rvs_complex  (cytoplasm)

14553. r_4277_1_fwd_complex_formation
   YLR099C_folding => r_4277_1_fwd_complex  (cytoplasm)

14554. r_4277_1_rvs_complex_formation
   YLR099C_folding => r_4277_1_rvs_complex  (cytoplasm)

14555. r_4278_complex_formation
   YLR143W_folding => r_4278_complex  (cytoplasm)

14556. r_4282_complex_formation
   YLR345W_folding => r_4282_complex  (cytoplasm)

14557. r_4283_complex_formation
   YLR446W_folding => r_4283_complex  (cytoplasm)

14558. r_4284_complex_formation
   YLR446W_folding => r_4284_complex  (cytoplasm)

14559. r_4285_complex_formation
   YLR446W_folding => r_4285_complex  (cytoplasm)

14560. r_4286_complex_formation
   YLR446W_folding => r_4286_complex  (cytoplasm)

14561. r_4287_complex_formation
   YLR446W_folding => r_4287_complex  (cytoplasm)

14562. r_4309_complex_formation
   YMR210W_folding => r_4309_complex  (cytoplasm)

14563. r_4312_fwd_complex_formation
   2 YNL092W_folding => r_4312_fwd_complex  (cytoplasm)

14564. r_4312_rvs_complex_formation
   2 YNL092W_folding => r_4312_rvs_complex  (cytoplasm)

14565. r_4315_fwd_complex_formation
   YNL274C_folding => r_4315_fwd_complex  (cytoplasm)

14566. r_4315_rvs_complex_formation
   YNL274C_folding => r_4315_rvs_complex  (cytoplasm)

14567. r_4317_fwd_complex_formation
   YOL157C_folding => r_4317_fwd_complex  (cytoplasm)

14568. r_4317_rvs_complex_formation
   YOL157C_folding => r_4317_rvs_complex  (cytoplasm)

14569. r_4318_fwd_complex_formation
   YOL157C_folding => r_4318_fwd_complex  (cytoplasm)

14570. r_4318_rvs_complex_formation
   YOL157C_folding => r_4318_rvs_complex  (cytoplasm)

14571. r_4319_fwd_complex_formation
   YOL157C_folding => r_4319_fwd_complex  (cytoplasm)

14572. r_4319_rvs_complex_formation
   YOL157C_folding => r_4319_rvs_complex  (cytoplasm)

14573. r_4326_1_fwd_complex_formation
   YOR251C_folding => r_4326_1_fwd_complex  (cytoplasm)

14574. r_4326_1_rvs_complex_formation
   YOR251C_folding => r_4326_1_rvs_complex  (cytoplasm)

14575. r_4330_fwd_complex_formation
   YPR127W_folding => r_4330_fwd_complex  (cytoplasm)

14576. r_4330_rvs_complex_formation
   YPR127W_folding => r_4330_rvs_complex  (cytoplasm)

14577. r_4333_1_fwd_complex_formation
   YHR201C_folding => r_4333_1_fwd_complex  (cytoplasm)

14578. r_4333_1_rvs_complex_formation
   YHR201C_folding => r_4333_1_rvs_complex  (cytoplasm)

14579. r_4336_fwd_complex_formation
   2 YLR351C_folding => r_4336_fwd_complex  (cytoplasm)

14580. r_4336_rvs_complex_formation
   2 YLR351C_folding => r_4336_rvs_complex  (cytoplasm)

14581. r_4338_fwd_complex_formation
   YOL157C_folding => r_4338_fwd_complex  (cytoplasm)

14582. r_4338_rvs_complex_formation
   YOL157C_folding => r_4338_rvs_complex  (cytoplasm)

14583. r_4340_fwd_complex_formation
   YEL066W_folding => r_4340_fwd_complex  (cytoplasm)

14584. r_4340_rvs_complex_formation
   YEL066W_folding => r_4340_rvs_complex  (cytoplasm)

14585. r_4403_1_complex_formation
   YHR201C_folding => r_4403_1_complex  (cytoplasm)

14586. r_4435_1_complex_formation
   YIL053W_folding => r_4435_1_complex  (cytoplasm)

14587. r_4435_2_complex_formation
   YER062C_folding => r_4435_2_complex  (cytoplasm)

14588. r_4484_1_fwd_complex_formation
   YJR130C_folding => r_4484_1_fwd_complex  (cytoplasm)

14589. r_4484_1_rvs_complex_formation
   YJR130C_folding => r_4484_1_rvs_complex  (cytoplasm)

14590. r_4484_2_fwd_complex_formation
   YLL058W_folding => r_4484_2_fwd_complex  (cytoplasm)

14591. r_4484_2_rvs_complex_formation
   YLL058W_folding => r_4484_2_rvs_complex  (cytoplasm)

14592. YBR110W signal peptide recognition
   YBR110W_peptide => YBR110W_translocate_1  (cytoplasm)

14593. YBR110W signal peptide recognition
   YBR110W_translocate_1 => YBR110W_translocate_2  (cytoplasm)

14594. Biding of YBR110W-SRPC-SRC to the translocator SEC61C SRCPC and SRC dissociation
   2 H2O + 2 GTP + YBR110W_translocate_2 => H+ + 2 phosphate + 2 GDP + YBR110W_translocate_3  (cytoplasm)

14595. Biding of YBR110W-SRPC-SRC to the translocator SEC61C alternative SRCPC and SRC dissociation
   2 H2O + 2 GTP + YBR110W_translocate_2 => H+ + 2 phosphate + 2 GDP + YBR110W_translocate_3  (cytoplasm)

14596. YBR115C folding into c
   YBR115C_peptide => YBR115C_folding  (cytoplasm)

14597. YBR115C Misfolding
   YBR115C_folding => YBR115C_misfolding  (cytoplasm)

14598. YBR115C Misfolding
   YBR115C_misfolding => YBR115C_subunit  (cytoplasm)

14599. r_YBR115C_subunit_degradation
   1809 H2O + 1809 ATP + YBR115C_subunit => 1809 H+ + 1809 phosphate + 75 L-glutamate + 22 L-methionine + 91 L-alanine + 42 L-glutamine + 1809 ADP + 97 L-aspartate + 90 L-glycine + 61 L-arginine + 80 L-asparagine + 95 L-serine + 14 L-cysteine + 26 L-histidine + 81 L-isoleucine + 74 L-proline + 86 L-threonine + 18 L-tryptophan + 51 L-tyrosine + 142 L-leucine + 86 L-lysine + 61 L-phenylalanine + 101 L-valine  (cytoplasm)

14600. YBR121C folding into c
   YBR121C_peptide => YBR121C_folding  (cytoplasm)

14601. YBR121C Misfolding
   YBR121C_folding => YBR121C_misfolding  (cytoplasm)

14602. YBR121C Misfolding
   YBR121C_misfolding => YBR121C_subunit  (cytoplasm)

14603. r_YBR121C_subunit_degradation
   867 H2O + 867 ATP + YBR121C_subunit => 867 H+ + 867 phosphate + 61 L-glutamate + 13 L-methionine + 49 L-alanine + 16 L-glutamine + 867 ADP + 49 L-aspartate + 41 L-glycine + 36 L-arginine + 23 L-asparagine + 39 L-serine + 6 L-cysteine + 13 L-histidine + 37 L-isoleucine + 30 L-proline + 30 L-threonine + 7 L-tryptophan + 18 L-tyrosine + 56 L-leucine + 60 L-lysine + 33 L-phenylalanine + 51 L-valine  (cytoplasm)

14604. YBR126C folding into c
   YBR126C_peptide => YBR126C_folding  (cytoplasm)

14605. YBR126C Misfolding
   YBR126C_folding => YBR126C_misfolding  (cytoplasm)

14606. YBR126C Misfolding
   YBR126C_misfolding => YBR126C_subunit  (cytoplasm)

14607. r_YBR126C_subunit_degradation
   643 H2O + 643 ATP + YBR126C_subunit => 643 H+ + 643 phosphate + 35 L-glutamate + 9 L-methionine + 23 L-alanine + 18 L-glutamine + 643 ADP + 24 L-aspartate + 31 L-glycine + 15 L-arginine + 30 L-asparagine + 39 L-serine + 4 L-cysteine + 15 L-histidine + 30 L-isoleucine + 19 L-proline + 26 L-threonine + 10 L-tryptophan + 21 L-tyrosine + 46 L-leucine + 32 L-lysine + 24 L-phenylalanine + 45 L-valine  (cytoplasm)

14608. YBR127C_Post_translation_PSTA_sec_RAC_complex
   YBR127C_peptide => YBR127C_translocate_1  (cytoplasm)

14609. YBR127C_Post_translation_PSTA_sec_Ssa1_Ydj1_Snl1_complex
   H2O + ATP + YBR127C_translocate_1 => H+ + phosphate + ADP + YBR127C_translocate_2  (cytoplasm)

14610. YBR127C_Post_translation_PSTA_sec_SEC61SEC63C_complex
   YBR127C_translocate_2 => YBR127C_translocate_3  (cytoplasm)

14611. YBR132C_Post_translation_PSTA_sec_RAC_complex
   YBR132C_peptide => YBR132C_translocate_1  (cytoplasm)

14612. YBR132C_Post_translation_PSTA_sec_Ssa1_Ydj1_Snl1_complex
   H2O + ATP + YBR132C_translocate_1 => H+ + phosphate + ADP + YBR132C_translocate_2  (cytoplasm)

14613. YBR132C_Post_translation_PSTA_sec_SEC61SEC63C_complex
   YBR132C_translocate_2 => YBR132C_translocate_3  (cytoplasm)

14614. YBR149W folding into c
   YBR149W_peptide => YBR149W_folding  (cytoplasm)

14615. YBR149W Misfolding
   YBR149W_folding => YBR149W_misfolding  (cytoplasm)

14616. YBR149W Misfolding
   YBR149W_misfolding => YBR149W_subunit  (cytoplasm)

14617. r_YBR149W_subunit_degradation
   447 H2O + 447 ATP + YBR149W_subunit => 447 H+ + 447 phosphate + 29 L-glutamate + 6 L-methionine + 21 L-alanine + 7 L-glutamine + 447 ADP + 19 L-aspartate + 19 L-glycine + 13 L-arginine + 17 L-asparagine + 20 L-serine + 3 L-cysteine + 10 L-histidine + 24 L-isoleucine + 21 L-proline + 19 L-threonine + 4 L-tryptophan + 14 L-tyrosine + 40 L-leucine + 26 L-lysine + 12 L-phenylalanine + 21 L-valine  (cytoplasm)

14618. YBR153W folding into c
   YBR153W_peptide => YBR153W_folding  (cytoplasm)

14619. YBR153W Misfolding
   YBR153W_folding => YBR153W_misfolding  (cytoplasm)

14620. YBR153W Misfolding
   YBR153W_misfolding => YBR153W_subunit  (cytoplasm)

14621. r_YBR153W_subunit_degradation
   317 H2O + 317 ATP + YBR153W_subunit => 317 H+ + 317 phosphate + 11 L-glutamate + 6 L-methionine + 10 L-alanine + 10 L-glutamine + 317 ADP + 15 L-aspartate + 16 L-glycine + 10 L-arginine + 12 L-asparagine + 16 L-serine + 4 L-cysteine + 6 L-histidine + 20 L-isoleucine + 17 L-proline + 20 L-threonine + 5 L-tryptophan + 4 L-tyrosine + 23 L-leucine + 14 L-lysine + 7 L-phenylalanine + 19 L-valine  (cytoplasm)